One subsystem of AGORA 1.03 Bacteroides sp. 3_1_33FAA, a genome-scale metabolic model of Bacteroides sp. 3_1_33FAA: 5 reactions and 7 genes.

1. Methylmalonyl-CoA mutase
   Succinyl-CoA ⇌ (R)-methylmalonyl-CoA(5-)  (cytosol)
   Genes: 457391.3.peg.3100 and 457391.3.peg.3101

2. methylmalonyl-CoA epimerase, EC 5.1.99.1
   (R)-methylmalonyl-CoA(5-) ⇌ (S)-methylmalonyl-CoA(5-)  (cytosol)
   Genes: 457391.3.peg.637

3. 2-Oxobutanoate formate lyase, EC 2.3.1, 2.3.1.54
   2-Oxobutanoate + CoA → Formate + Propanoyl-CoA  (cytosol)
   Genes: 457391.3.peg.186 or 457391.3.peg.3350

4. Phosphate acetyltransferase, EC 2.3.1.222, 2.3.1.8
   phosphate + Propanoyl-CoA → CoA + Propanoyl phosphate  (cytosol)
   Genes: 457391.3.peg.3658

5. Propionate kinase, EC 2.7.2.15
   ADP + Propanoyl phosphate ⇌ ATP + propionate  (cytosol)
   Genes: 457391.3.peg.3659

Subsystem: Propanoate metabolism